Cardiolipin Biosynthesis CL(18:0/18:1(11Z)/18:3(6Z,9Z,12Z)/20:3(5Z,8Z,11Z)) (SMP0084543, PW085561)

Organism: Caenorhabditis elegans
Category: Metabolic

Summary
Cardiolipin (CL) is an important component of the inner mitochondrial membrane where it constitutes about 20% of the total lipid composition. It is essential for the optimal function of numerous enzymes that are involved in mitochondrial energy metabolism (Wikipedia). Cardiolipin biosynthesis occurs mainly in the mitochondria, but there also exists an alternative synthesis route for CDP-diacylglycerol that takes place in the endoplasmic reticulum. This second route may supplement this pathway. All membrane-localized enzymes are coloured dark green in the image. First, dihydroxyacetone phosphate (or glycerone phosphate) from glycolysis is used by the cytosolic enzyme glycerol-3-phosphate dehydrogenase [NAD(+)] to synthesize sn-glycerol 3-phosphate. Second, the mitochondrial outer membrane enzyme glycerol-3-phosphate acyltransferase esterifies an acyl-group to the sn-1 position of sn-glycerol 3-phosphate to form 1-acyl-sn-glycerol 3-phosphate (lysophosphatidic acid or LPA). Third, the enzyme 1-acyl-sn-glycerol-3-phosphate acyltransferase converts LPA into phosphatidic acid (PA or 1,2-diacyl-sn-glycerol 3-phosphate) by esterifying an acyl-group to the sn-2 position of the glycerol backbone. PA is then transferred to the inner mitochondrial membrane to continue cardiolipin synthesis. Fourth, magnesium-dependent phosphatidate cytidylyltransferase catalyzes the conversion of PA into CDP-diacylglycerol. Fifth, CDP-diacylglycerol--glycerol-3-phosphate 3-phosphatidyltransferase synthesizes phosphatidylglycerophosphate (PGP). Sixth, phosphatidylglycerophosphatase and protein-tyrosine phosphatase dephosphorylates PGP to form phosphatidylglycerol (PG). Last, cardiolipin synthase catalyzes the synthesis of cardiolipin by transferring a phosphatidyl group from a second CDP-diacylglycerol to PG.

Reactions
1. NADH + Dihydroxyacetone phosphate + Hydrogen Ion => NAD + Glycerol 3-phosphate; catalysed by Glycerol-3-phosphate dehydrogenase [NAD(+)], cytoplasmic (gpdh-2)
2. Stearoyl-CoA + Glycerol 3-phosphate => Coenzyme A + LPA(18:0/0:0); catalysed by Probable glycerol-3-phosphate acyltransferase, mitochondrial (acl-6)
3. LPA(18:0/0:0) + cis-Vaccenoyl-CoA => Coenzyme A + PA(18:0/18:1(11Z)); catalysed by Putative 1-acyl-sn-glycerol-3-phosphate acyltransferase acl-1 (acl-1)
4. Transport: PA(18:0/18:1(11Z)) [Mitochondrial Outer Membrane] => PA(18:0/18:1(11Z)) [Mitochondrial Inner Membrane]
5. Cytidine triphosphate + PA(18:0/18:1(11Z)) => CDP-DG(18:0/18:1(11Z)) + Pyrophosphate; catalysed by Phosphatidate cytidylyltransferase (cdgs-1); EC 2.7.7.41
6. CDP-DG(18:0/18:1(11Z)) + Glycerol 3-phosphate => Cytidine monophosphate + PGP(18:0/18:1(11Z)); catalysed by CDP-diacylglycerol--glycerol-3-phosphate 3-phosphatidyltransferase (pgs-1); EC 2.7.8.5
7. Water + PGP(18:0/18:1(11Z)) => PG(18:0/18:1(11Z)) + Phosphate; catalysed by Uncharacterized protein (F13D11.3)
8. PG(18:0/18:1(11Z)) + CDP-DG(18:3(6Z,9Z,12Z)/20:3(5Z,8Z,11Z)) => Cytidine monophosphate + CL(18:0/18:1(11Z)/18:3(6Z,9Z,12Z)/20:3(5Z,8Z,11Z)); catalysed by Probable cardiolipin synthase (CMP-forming) (crls-1)

Linked pathways
Glycolysis via Dihydroxyacetone phosphate

Proteins
Probable glycerol-3-phosphate dehydrogenase 2 (gpdh-2, P34517); Probable cardiolipin synthase (CMP-forming) (crls-1, O01916); Uncharacterized protein (F13D11.3, Q19388); CDP-diacylglycerol--glycerol-3-phosphate 3-phosphatidyltransferase (pgs-1, Q9BL79); Phosphatidate cytidylyltransferase (cdgs-1, P53439); Putative 1-acyl-sn-glycerol-3-phosphate acyltransferase acl-1 (acl-1, Q93841); Probable glycerol-3-phosphate acyltransferase, mitochondrial (acl-6, Q22949)

Metabolites
CDP-DG(18:0/18:1(11Z)); CDP-DG(18:3(6Z,9Z,12Z)/20:3(5Z,8Z,11Z)); CL(18:0/18:1(11Z)/18:3(6Z,9Z,12Z)/20:3(5Z,8Z,11Z)); Coenzyme A; Cytidine monophosphate; Cytidine triphosphate; Dihydroxyacetone phosphate; Glycerol 3-phosphate; Hydrogen Ion; LPA(18:0/0:0); NAD; NADH; PA(18:0/18:1(11Z)); PG(18:0/18:1(11Z)); PGP(18:0/18:1(11Z)); Phosphate; Pyrophosphate; Stearoyl-CoA; Water; cis-Vaccenoyl-CoA